# Cardiolipin Biosynthesis CL(18:1(11Z)/20:0/22:1(13Z)/22:1(13Z)) (SMP0081881, PW082897)

Organism: Arabidopsis thaliana
Category: Metabolic

## Steps
1. NADH + Dihydroxyacetone phosphate + Hydrogen Ion => NAD + Glycerol 3-phosphate; catalysed by Glycerol-3-phosphate dehydrogenase [NAD(+)], chloroplastic (DHAPRD)
2. Glycerol 3-phosphate + cis-Vaccenoyl-CoA => Coenzyme A + LPA(18:1(11Z)/0:0); catalysed by glycerol-3-phosphate acyltransferase 1 (GPAT1)
3. Eicosanoyl-CoA + LPA(18:1(11Z)/0:0) => Coenzyme A + PA(18:1(11Z)/20:0); catalysed by 1-acyl-sn-glycerol-3-phosphate acyltransferase 3 (LPAT3)
4. Transport: PA(18:1(11Z)/20:0) [Mitochondrial Outer Membrane] => PA(18:1(11Z)/20:0) [Mitochondrial Inner Membrane]
5. Cytidine triphosphate + PA(18:1(11Z)/20:0) => Pyrophosphate + CDP-DG(18:1(11Z)/20:0); catalysed by Phosphatidate cytidylyltransferase 1 (CDS1); EC 2.7.7.41
6. CDP-DG(18:1(11Z)/20:0) + Glycerol 3-phosphate => Cytidine monophosphate + PGP(18:1(11Z)/20:0); catalysed by CDP-diacylglycerol--glycerol-3-phosphate 3-phosphatidyltransferase 1, chloroplastic (PGP1); EC 2.7.8.5
7. Water + PGP(18:1(11Z)/20:0) => PG(18:1(11Z)/20:0) + Phosphate; catalysed by Putative dual specificity protein phosphatase DSP8 (AT2G35680)
8. PG(18:1(11Z)/20:0) + CDP-DG(22:1(13Z)/22:1(13Z)) => Cytidine monophosphate + CL(18:1(11Z)/20:0/22:1(13Z)/22:1(13Z)); catalysed by Cardiolipin synthase (CMP-forming), mitochondrial (CLS)

## Linked pathways
Glycolysis via Dihydroxyacetone phosphate

## Proteins
Cardiolipin synthase (CMP-forming), mitochondrial (CLS, Q93YW7); Phosphatidate cytidylyltransferase 1 (CDS1, O04928); 1-acyl-sn-glycerol-3-phosphate acyltransferase 3 (LPAT3, Q9SYC8); Putative dual specificity protein phosphatase DSP8 (AT2G35680, Q9ZQP1); glycerol-3-phosphate acyltransferase 1 (GPAT1, Q9SHJ5); CDP-diacylglycerol--glycerol-3-phosphate 3-phosphatidyltransferase 1, chloroplastic (PGP1, O80952); Glycerol-3-phosphate dehydrogenase [NAD(+)] 1, chloroplastic (DHAPRD, Q9SCX9)

## Metabolites
CDP-DG(18:1(11Z)/20:0); CDP-DG(22:1(13Z)/22:1(13Z)); CL(18:1(11Z)/20:0/22:1(13Z)/22:1(13Z)); Coenzyme A; Cytidine monophosphate; Cytidine triphosphate; Dihydroxyacetone phosphate; Eicosanoyl-CoA; Glycerol 3-phosphate; Hydrogen Ion; LPA(18:1(11Z)/0:0); NAD; NADH; PA(18:1(11Z)/20:0); PG(18:1(11Z)/20:0); PGP(18:1(11Z)/20:0); Phosphate; Pyrophosphate; Water; cis-Vaccenoyl-CoA

## Summary
Cardiolipin (CL) is an important component of the inner mitochondrial membrane, and it is essential for the optimal function of numerous enzymes that are involved in mitochondrial energy metabolism (Wikipedia). Cardiolipin biosynthesis occurs mainly in the mitochondria. All membrane-localized enzymes are coloured dark green in the image. First, dihydroxyacetone phosphate (or glycerone phosphate) from glycolysis is used by the chloroplastic enzyme glycerol-3-phosphate dehydrogenase [NAD(+)] to synthesize sn-glycerol 3-phosphate. Second, the mitochondrial enzyme glycerol-3-phosphate acyltransferase esterifies an acyl-group to the sn-1 position of sn-glycerol 3-phosphate to form 1-acyl-sn-glycerol 3-phosphate (lysophosphatidic acid or LPA). Third, the enzyme 1-acyl-sn-glycerol-3-phosphate acyltransferase converts LPA into phosphatidic acid (PA or 1,2-diacyl-sn-glycerol 3-phosphate) by esterifying an acyl-group to the sn-2 position of the glycerol backbone. PA is then transferred to the inner mitochondrial membrane to continue cardiolipin synthesis. Fourth, magnesium-dependent phosphatidate cytidylyltransferase catalyzes the conversion of PA into CDP-diacylglycerol. Fifth, CDP-diacylglycerol--glycerol-3-phosphate 3-phosphatidyltransferase synthesizes phosphatidylglycerophosphate (PGP). Sixth, phosphatidylglycerophosphatase and protein-tyrosine phosphatase dephosphorylates PGP to form phosphatidylglycerol (PG). Last, cardiolipin synthase catalyzes the synthesis of cardiolipin by transferring a phosphatidyl group from a second CDP-diacylglycerol to PG. It requires a divalent metal cation cofactor.